Path2Models BMID000000140774: Fructose and mannose metabolism
Organism: Enterobacter cloacae subsp. cloacae (strain ATCC 13047 / DSM 30054 / NBRC 13535 / NCDC 279-56)
27 reactions and 32 genes.
The model assigns no subsystems; reactions are grouped by the KEGG pathway of their KEGG reaction, so a group may be only a fragment of its pathway. Arrows are two-way because the pipeline did not curate directions.

1. D-fructose-1,6-bisphosphate D-glyceraldehyde-3-phosphate-lyase (glycerone-phosphate-forming), EC 4.1.2.13
   D-fructofuranose 1,6-bisphosphate(4-) <-> D-glyceraldehyde 3-phosphate + glycerone phosphate  (intracellular)
   Genes: ECL_00340 or ECL_03410 or ECL_04245

2. D-glyceraldehyde-3-phosphate aldose-ketose-isomerase, EC 5.3.1.1
   glycerone phosphate <-> D-glyceraldehyde 3-phosphate  (intracellular)
   Genes: ECL_05057

3. D-Fructose 1-phosphate D-glyceraldehyde-3-phosphate-lyase, EC 4.1.2.13
   D-glyceraldehyde + glycerone phosphate <-> D-fructofuranose 1-phosphate(2-)  (intracellular)
   Genes: ECL_00340 or ECL_03410 or ECL_04245

4. Protein-N(pai)-phosphohistidine:sugar N(pai)-phosphotransferase, EC 2.7.1.69
   2 H(+) + Protein histidine + D-fructofuranose 1-phosphate(2-) <-> beta-D-fructofuranose + Protein N(pi)-phospho-L-histidine  (intracellular)
   Genes: ECL_03470 or ECL_03473

5. Protein-N(pai)-phosphohistidine:sugar N(pai)-phosphotransferase, EC 2.7.1.69
   2 H(+) + Protein histidine + D-sorbitol-6-phosphate <-> D-mannitol + Protein N(pi)-phospho-L-histidine  (intracellular)
   Genes: ECL_00170

6. Protein-N(pai)-phosphohistidine:sugar N(pai)-phosphotransferase, EC 2.7.1.69
   2 H(+) + D-mannopyranose 6-phosphate(2-) + Protein histidine <-> D-mannopyranose + Protein N(pi)-phospho-L-histidine  (intracellular)
   Genes: ECL_01485 or ECL_01486 or ECL_01487

7. Protein-N(pai)-phosphohistidine:sugar N(pai)-phosphotransferase, EC 2.7.1.69
   2 H(+) + D-glucitol 6-phosphate + Protein histidine <-> D-glucitol + Protein N(pi)-phospho-L-histidine  (intracellular)
   Genes: ECL_04039 or ECL_04040 or ECL_04041

8. ATP:D-mannose 6-phosphotransferase, EC 2.7.1.1, 2.7.1.7
   H(+) + D-mannopyranose 6-phosphate(2-) + ADP <-> D-mannopyranose + ATP  (intracellular)
   Genes: ECL_01485 or ECL_01486 or ECL_01487

9. alpha-D-Glucose aldose-ketose-isomerase, EC 5.3.1.5
   alpha-D-glucose <-> beta-D-fructofuranose  (intracellular)
   Genes: ECL_00201

10. ATP:D-fructose 6-phosphotransferase, EC 2.7.1.1, 2.7.1.4
   H(+) + ADP + beta-D-fructofuranose 6-phosphate(2-) <-> beta-D-fructofuranose + ATP  (intracellular)
   Genes: ECL_01151 or ECL_01929

11. ATP:D-fructose 1-phosphotransferase, EC 2.7.1.3
   H(+) + ADP + D-fructofuranose 1-phosphate(2-) <-> beta-D-fructofuranose + ATP  (intracellular)
   Genes: ECL_03470 or ECL_03473

12. ATP:D-fructose-1-phosphate 6-phosphotransferase, EC 2.7.1.56
   H(+) + D-fructofuranose 1,6-bisphosphate(4-) + ADP <-> ATP + D-fructofuranose 1-phosphate(2-)  (intracellular)
   Genes: ECL_03472

13. L-Rhamnulose-1-phosphate lactaldehyde-lyase, EC 4.1.2.19
   (S)-lactaldehyde + glycerone phosphate <-> L-rhamnulose 1-phosphate(2-)  (intracellular)
   Genes: ECL_05074

14. ATP:L-rhamnulose 1-phosphotransferase, EC 2.7.1.5
   H(+) + L-rhamnulose 1-phosphate(2-) + ADP <-> L-rhamnulose + ATP  (intracellular)
   Genes: ECL_05072

15. L-Rhamnose ketol-isomerase, EC 5.3.1.14
   L-rhamnulose <-> L-rhamnopyranose  (intracellular)
   Genes: ECL_05073

16. ATP:D-fructose-6-phosphate 1-phosphotransferase, EC 2.7.1.11
   H(+) + D-fructofuranose 1,6-bisphosphate(4-) + ADP <-> ATP + beta-D-fructofuranose 6-phosphate(2-)  (intracellular)
   Genes: ECL_02424 or ECL_05061 or ECL_00637 or ECL_05052

17. D-Fructose-1,6-bisphosphate 1-phosphohydrolase, EC 3.1.3.11
   H2O + D-fructofuranose 1,6-bisphosphate(4-) <-> beta-D-fructofuranose 6-phosphate(2-) + phosphate  (intracellular)
   Genes: ECL_00637 or ECL_05052 or ECL_02424 or ECL_05061

18. D-Mannitol-1-phosphate:NAD+ 5-oxidoreductase, EC 1.1.1.140, 1.1.1.17
   H(+) + NADH(2-) + beta-D-fructofuranose 6-phosphate(2-) <-> NAD(+) + D-sorbitol-6-phosphate  (intracellular)
   Genes: ECL_00169

19. D-sorbitol-6-phosphate:NAD 2-oxidoreductase, EC 1.1.1.140
   H(+) + NADH(2-) + beta-D-fructofuranose 6-phosphate(2-) <-> D-glucitol 6-phosphate + NAD(+)  (intracellular)
   Genes: ECL_04042

20. D-mannose-6-phosphate aldose-ketose-isomerase, EC 5.3.1.8
   beta-D-fructofuranose 6-phosphate(2-) <-> D-mannopyranose 6-phosphate(2-)  (intracellular)
   Genes: ECL_02275

21. D-mannose 6-phosphate 1,6-phosphomutase, EC 5.4.2.8
   alpha-D-mannose 1-phosphate(2-) <-> D-mannopyranose 6-phosphate(2-)  (intracellular)
   Genes: ECL_03371

22. diphosphate:D-fructose-6-phosphate 1-phosphotransferase, EC 2.7.1.90
   H(+) + D-fructofuranose 1,6-bisphosphate(4-) + phosphate <-> diphosphate(3-) + beta-D-fructofuranose 6-phosphate(2-)  (intracellular)
   Genes: ECL_00637 or ECL_02424 or ECL_05052 or ECL_05061

23. GTP:alpha-D-mannose-1-phosphate guanylyltransferase, EC 2.7.7.13
   H(+) + GTP + alpha-D-mannose 1-phosphate(2-) <-> diphosphate(3-) + GDP-alpha-D-mannose  (intracellular)
   Genes: ECL_03372

24. GDP-mannose 4,6-hydro-lyase (GDP-4-dehydro-6-deoxy-D-mannose-forming), EC 4.2.1.47
   H2O + GDP-4-dehydro-6-deoxy-alpha-D-mannose(2-) <-> GDP-alpha-D-mannose  (intracellular)
   Genes: ECL_03376

25. GDP:D-mannose-1-phosphate guanylyltransferase, EC 2.7.7.22
   H(+) + GDP-alpha-D-mannose + phosphate <-> H(+) + GDP(2-) + alpha-D-mannose 1-phosphate(2-)  (intracellular)
   Genes: ECL_03372

26. GDP-L-fucose:NADP+ 4-oxidoreductase (3,5-epimerizing), EC 1.1.1.271
   H(+) + GDP-4-dehydro-6-deoxy-alpha-D-mannose(2-) + NADPH <-> GDP-beta-L-fucose(2-) + NADP(+)  (intracellular)
   Genes: ECL_03375

27. alpha-D-mannosyl-3-phosphoglycerate phosphohydrolase, EC 3.1.3.70
   2-(alpha-D-mannosyl)-D-glycerate + phosphate <-> 2-(alpha-D-mannosyl)-3-phosphonatoglycerate(3-) + H2O  (intracellular)
   Genes: ECL_03236